One subsystem of AGORA2 Burkholderia cenocepacia HI2424, a genome-scale metabolic model of Burkholderia cenocepacia HI2424, version 2.01: 4 reactions and 2 genes.

1. Coniferyl aldehyde:NADP oxidoreductase
   Coniferaldehyde + H2O + NADP+ <=> Ferulate + 2 H+ + NADPH  (cytosol)
   Genes: BCEN2424_RS02530 or WP_006477063.1

2. Coniferyl aldehyde:NAD oxidoreductase
   Coniferaldehyde + H2O + NAD+ <=> Ferulate + 2 H+ + NADH  (cytosol)
   Genes: BCEN2424_RS02530 or WP_006477063.1

3. sinapoyl aldehyde:NADP oxidoreductase
   H2O + NADP+ + Sinapaldehyde <=> 2 H+ + NADPH + Sinapate  (cytosol)
   Genes: WP_006477063.1 or BCEN2424_RS02530

4. sinapoyl aldehyde:NAD oxidoreductase
   H2O + NAD+ + Sinapaldehyde <=> 2 H+ + NADH + Sinapate  (cytosol)
   Genes: BCEN2424_RS02530 or WP_006477063.1

Genes: BCEN2424_RS02530, WP_006477063.1

Subsystem: Phenylpropanoid biosynthesis